Reactions with no subsystem in Coriobacterium glomerans (strain ATCC 49209 / DSM 20642 / JCM 10262 / PW2) (part 3 of 3)
Subsystem of Path2Models BMID000000140448, a genome-scale metabolic model of Coriobacterium glomerans (strain ATCC 49209 / DSM 20642 / JCM 10262 / PW2). It holds 369 reactions and 257 genes.

- linear maltodextrin + alpha-D-glucose <-> linear maltodextrin + beta-maltose in the intracellular. MNXR62566_i (EC 2.4.1.25), encoded by MetaCyc_GH6A_1103_MONOMER or MetaCyc_GH6A_1250_MONOMER.
- linear maltodextrin + phosphate <-> linear maltodextrin + alpha-D-glucose 1-phosphate(2-) in the intracellular. 1,4-alpha-D-Glucan:orthophosphate alpha-D-glucosyltransferase (EC 2.4.1.1), encoded by MetaCyc_GH6A_1099_MONOMER.
- a long-linear glucan + phosphate <-> a long-linear glucan + alpha-D-glucose 1-phosphate(2-) in the intracellular. MNXR37629_i (EC 2.4.1.1), encoded by MetaCyc_GH6A_1099_MONOMER.
- a long-linear glucan + alpha-D-glucose <-> a short glucan in the intracellular. MNXR22483_i (EC 2.4.1.25), encoded by MetaCyc_GH6A_1103_MONOMER or MetaCyc_GH6A_1250_MONOMER.
- alpha-maltotetraose + alpha-D-glucose 1-phosphate(2-) <-> glycogen + phosphate in the intracellular. MNXR37145_i (EC 2.4.1.1), encoded by MetaCyc_GH6A_1099_MONOMER.
- limit dextrin + alpha-D-glucose 1-phosphate(2-) <-> glycogen + phosphate in the intracellular. MNXR61973_i (EC 2.4.1.1), encoded by MetaCyc_GH6A_1099_MONOMER.
- glycogen <-> a glucosylated glycogenin in the intracellular. MNXR22897_i (EC 2.4.1.18), encoded by MetaCyc_GH6A_1098_MONOMER.
- alpha-D-glucose <-> glycogen in the intracellular. MNXR61970_i (EC 2.4.1.18), encoded by MetaCyc_GH6A_1098_MONOMER.
- alpha-D-glucose 1-phosphate(2-) <-> a debranched limit dextrin + phosphate in the intracellular. MNXR37839_i (EC 2.4.1.1), encoded by MetaCyc_GH6A_1099_MONOMER.
- beta-D-glucose + a debranched limit dextrin <-> a limit dextrin with short branches + H2O in the intracellular. MNXR19762_i (EC 3.2.1.33), no gene assigned.
- limit dextrin <-> a limit dextrin with short branches in the intracellular. MNXR63669_i (EC 2.4.1.25), encoded by MetaCyc_GH6A_1103_MONOMER or MetaCyc_GH6A_1250_MONOMER.
- H2O + limit dextrin <-> alpha-maltotetraose + a debranched limit dextrin in the intracellular. MNXR63884_i (EC 3.2.1.33), no gene assigned.
- alpha-maltotriose + alpha-D-glucose 1-phosphate(2-) <-> alpha-maltotetraose + phosphate in the intracellular. MNXR39737_i (EC 2.4.1.1), encoded by MetaCyc_GH6A_1099_MONOMER.
- a linear malto-oligosaccharide + phosphate <-> a linear malto-oligosaccharide + alpha-D-glucose 1-phosphate(2-) in the intracellular. MNXR37560_i (EC 2.4.1.1), encoded by MetaCyc_GH6A_1099_MONOMER.
- phosphate + alpha-D-glucose <-> alpha-D-glucose 1-phosphate(2-) + alpha-D-glucose in the intracellular. MNXR63885_i (EC 2.4.1.1), encoded by MetaCyc_GH6A_1099_MONOMER.
- ADP + alpha-D-glucose <-> ADP-D-glucose + alpha-D-glucose in the intracellular. MNXR61972_i (EC 2.4.1.21), encoded by MetaCyc_GH6A_1102_MONOMER.
- alpha-D-glucose <-> starch in the intracellular. MNXR63373_i (EC 2.4.1.18), encoded by MetaCyc_GH6A_1098_MONOMER.
- H2O + nigerose <-> 2 alpha-D-glucose in the intracellular. MNXR14470_i (EC 3.2.1.-, 3.2.1.20, 3.2.1.3), encoded by MetaCyc_GH6A_105_MONOMER or MetaCyc_GH6A_313_MONOMER or MetaCyc_GH6A_321_MONOMER or MetaCyc_GH6A_542_MONOMER or MetaCyc_GH6A_1122_MONOMER or MetaCyc_GH6A_1155_MONOMER or MetaCyc_GH6A_1220_MONOMER or MetaCyc_GH6A_1256_MONOMER or MetaCyc_GH6A_1617_MONOMER or MetaCyc_GH6A_1740_MONOMER or MetaCyc_GH6A_1772_MONOMER or MetaCyc_GH6A_1808_MONOMER or MetaCyc_GH6A_1811_MONOMER.
- H2O + a 1,3-β-D-glucan <-> a 1,3-β-D-glucan + alpha-D-glucose in the intracellular. MNXR61715_i (EC 3.2.1.58), encoded by MetaCyc_GH6A_362_MONOMER or MetaCyc_GH6A_1745_MONOMER.
- H2O + alpha-D-glucose 1-phosphate(2-) <-> D-glucopyranose + phosphate in the intracellular. D-Glucose-1-phosphate phosphohydrolase (EC 3.1.3.10), no gene assigned.
- alpha-maltotriose + glucan <-> D-glucopyranose + glucan in the intracellular. MNXR62592_i (EC 2.4.1.25), encoded by MetaCyc_GH6A_1103_MONOMER or MetaCyc_GH6A_1250_MONOMER.
- beta-D-glucose 1-phosphate(2-) <-> alpha-D-glucose 1-phosphate(2-) in the intracellular. MNXR37313_i, no gene assigned.
- beta-D-glucose + L-glutamine residue <-> an ubiquinol + D-glucono-1,5-lactone in the intracellular. MNXR61961_i (EC 1.1.5.2), no gene assigned.
- (S)-dihydroorotate + L-glutamine residue <-> an ubiquinol + orotate in the intracellular. MNXR63948_i (EC 1.3.5.2, 1.3.99.11), encoded by MetaCyc_GH6A_1056_MONOMER.
- L-glutamine residue + sn-glycerol 3-phosphate(2-) <-> an ubiquinol + glycerone phosphate in the intracellular. MNXR63900_i (EC 1.1.5.3), no gene assigned.
- H2O + 3'-ketolactose <-> beta-D-glucose + 3-keto-beta-D-galactose in the intracellular. 3-Ketolactose galactohydrolase (EC 3.2.1.23), encoded by MetaCyc_GH6A_1585_MONOMER.
- H2O + alpha-lactose <-> beta-D-glucose + beta-D-galactose in the intracellular. MNXR61892_i (EC 3.2.1.108, 3.2.1.23), encoded by MetaCyc_GH6A_1585_MONOMER.
- H2O + alpha,alpha-trehalose 6-phosphate(2-) <-> beta-D-glucose + beta-D-glucose 6-phosphate(2-) in the intracellular. MNXR24841_i (EC 3.2.1.93), encoded by MetaCyc_GH6A_798_MONOMER.
- H2O + neolinustatin <-> beta-D-glucose + lotaustralin in the intracellular. MNXR63104_i (EC 3.2.1.21), encoded by MetaCyc_GH6A_325_MONOMER or MetaCyc_GH6A_515_MONOMER.
- beta-D-glucose + a non glucosylated glucose acceptor <-> beta-D-glucoside + H2O in the intracellular. MNXR49061_i (EC 3.2.1.21), encoded by MetaCyc_GH6A_325_MONOMER or MetaCyc_GH6A_515_MONOMER.
- 2 beta-D-glucose <-> beta-cellobiose + H2O in the intracellular. cellobiose glucohydrolase (EC 3.2.1.108, 3.2.1.21, 3.2.1.74), encoded by MetaCyc_GH6A_325_MONOMER or MetaCyc_GH6A_515_MONOMER.
- H2O + linustatin <-> beta-D-glucose + linamarin in the intracellular. MNXR63103_i (EC 3.2.1.21), encoded by MetaCyc_GH6A_325_MONOMER or MetaCyc_GH6A_515_MONOMER.
- H2O + methyl β-D-glucoside 6-phosphate <-> methanol + beta-D-glucose 6-phosphate(2-) in the intracellular. MNXR63976_i (EC 3.2.1.86), encoded by MetaCyc_GH6A_164_MONOMER or MetaCyc_GH6A_969_MONOMER or MetaCyc_GH6A_1204_MONOMER or MetaCyc_GH6A_1491_MONOMER or MetaCyc_GH6A_1497_MONOMER or MetaCyc_GH6A_1528_MONOMER or MetaCyc_GH6A_1619_MONOMER or MetaCyc_GH6A_1651_MONOMER.
- beta-D-fructofuranose + beta-D-glucose 6-phosphate(2-) <-> sucrose 6(F)-phosphate(2-) + H2O in the intracellular. MNXR19759_i (EC 3.2.1.26), encoded by MetaCyc_GH6A_601_MONOMER.
- beta-D-galactose <-> alpha-D-galactose in the intracellular. MNXR8754_i (EC 5.1.3.3, 5.1.3.-), encoded by MetaCyc_GH6A_130_MONOMER or MetaCyc_GH6A_423_MONOMER or MetaCyc_GH6A_375_MONOMER.
- H(+) + alpha-D-galactose 1-phosphate(2-) + ADP <-> ATP + alpha-D-galactose in the intracellular. MNXR20373_i (EC 2.7.1.6), encoded by MetaCyc_GH6A_1813_MONOMER.
- 2 H2O + XLLG xyloglucan oligosaccharide <-> 2 beta-D-galactose + XXXG xyloglucan oligosaccharide in the intracellular. MNXR22118_i (EC 3.2.1.23), encoded by MetaCyc_GH6A_1585_MONOMER.
- H2O + XLXG xyloglucan oligosaccharide <-> beta-D-galactose + XXXG xyloglucan oligosaccharide in the intracellular. MNXR22117_i (EC 3.2.1.23), encoded by MetaCyc_GH6A_1585_MONOMER.
- H2O + XXLG xyloglucan oligosaccharide <-> beta-D-galactose + XXXG xyloglucan oligosaccharide in the intracellular. MNXR22116_i (EC 3.2.1.23), encoded by MetaCyc_GH6A_1585_MONOMER.
- H2O + a beta-D-galactoside <-> beta-D-galactose + a non galactosylated galactose acceptor in the intracellular. MNXR61701_i (EC 3.2.1.23), encoded by MetaCyc_GH6A_1585_MONOMER.
- H2O + formyl-L-methionyl peptide <-> H(+) + formate + methionyl peptide in the intracellular. Formyl-L-methionyl peptide amidohydrolase (EC 3.5.1.88), encoded by MetaCyc_GH6A_1107_MONOMER.
- H(+) + N(2)-formyl-N(1)-(5-phospho-D-ribosyl)glycinamide(2-) + ADP + phosphate <-> ATP + formate + N(1)-(5-phospho-D-ribosyl)glycinamide(1-) in the intracellular. glycinamide ribonucleotide transformylase (EC 2.1.2.-), no gene assigned.
- H2O + GTP <-> H(+) + formate + 7,8-dihydroneopterin 3'-triphosphate(4-) in the intracellular. GTP 7,8-8,9-dihydrolase (EC 3.5.4.16), encoded by MetaCyc_GH6A_699_MONOMER.
- ADP + an N10-formyl-tetrahydrofolate + phosphate <-> a tetrahydrofolate-glutamate + ATP + formate in the intracellular. MNXR22734_i (EC 6.3.4.3), encoded by MetaCyc_GH6A_1194_MONOMER.
- a tetrahydrofolate-glutamate + ATP + L-glutamate <-> a tetrahydrofolate-glutamate + ADP + phosphate in the intracellular. MNXR37108_i (EC 6.3.2.17), encoded by MetaCyc_GH6A_834_MONOMER.
- a 3'-terminal unsaturated sugar + a 5'-phosphopolynucleotide <-> a DNA containing abasic site in the intracellular. MNXR20028_i (EC 4.2.99.18), encoded by MetaCyc_GH6A_1640_MONOMER.
- DNA containing a base with lesion + H2O <-> base with lesion + a DNA containing abasic site in the intracellular. MNXR24122_i (EC 3.2.2.28), encoded by MetaCyc_GH6A_1401_MONOMER.
- a DNA containing a apyrimidinic site <-> a damaged DNA pyrimidine in the intracellular. MNXR24138_i (EC 4.2.99.18), encoded by MetaCyc_GH6A_1640_MONOMER.
- 4-fluoro-L-threonine zwitterion + acetaldehyde <-> L-threonine zwitterion + fluoroacetaldehyde in the intracellular. fluoroacetaldehyde:L-threonine aldehydetransferase (EC 2.2.1.8), no gene assigned.
- H(+) + a kanamycin-3-phosphate + ADP <-> kanamycins + ATP in the intracellular. MNXR20475_i (EC 2.7.1.95), encoded by MetaCyc_GH6A_1096_MONOMER.
- H2O + a (1->5)-α-L-arabinan oligosaccharide <-> beta-L-arabinofuranose in the intracellular. MNXR61714_i (EC 3.2.1.55), encoded by MetaCyc_GH6A_330_MONOMER or MetaCyc_GH6A_1615_MONOMER.
- single-stranded DNA <-> a short RNA Segment in the intracellular. MNXR63873_i (EC 2.7.7.-), encoded by MetaCyc_GH6A_1067_MONOMER.
- cleaved repressor LexA <-> repressor LexA in the intracellular. MNXR19906_i (EC 3.4.21.88), encoded by MetaCyc_GH6A_1000_MONOMER.
- H2O + 5-chloro-4-hydroxy-2-oxopentanoate <-> 5-chloro-5-deoxy-D-ribonate in the intracellular. MNXR21669_i (EC 4.2.1.-), no gene assigned.
- H(+) + 5-chloro-5-deoxy-D-ribonate <-> 5-chloro-5-deoxy-D-ribono-γ-lactone + H2O in the intracellular. MNXR21666_i, no gene assigned.
- a pseudouridine2605 in 23S rRNA <-> a 23S rRNA uridine2605 in the intracellular. MNXR9199_i (EC 5.4.99.22), encoded by MetaCyc_GH6A_932_MONOMER.
- 1-palmitoyl-sn-glycerol 3-phosphate + a palmitoyl-[acp] <-> dipalmitoyl phosphatidate + holo-[acyl-carrier protein] in the intracellular. MNXR38007_i (EC 2.3.1.51), encoded by MetaCyc_GH6A_934_MONOMER.
- a 1,2-diacylglycerol-3-phosphate + holo-[acyl-carrier protein] <-> 1-acyl-sn-glycerol 3-phosphate + a 2,3,4-saturated fatty acyl-[acp] in the intracellular. MNXR63931_i (EC 2.3.1.51), encoded by MetaCyc_GH6A_934_MONOMER.
- 1-acyl-sn-glycerol 3-phosphate + phosphate <-> acyl monophosphate + sn-glycerol 3-phosphate(2-) in the intracellular. MNXR37894_i (EC 2.3.1.-), encoded by MetaCyc_GH6A_937_MONOMER.
- phosphate + acyl-[acyl-carrier protein] <-> acyl monophosphate + holo-[acyl-carrier protein] in the intracellular. MNXR63780_i, no gene assigned.
- H(+) + fatty acid anion + phosphate <-> acyl monophosphate + H2O in the intracellular. Acyl phosphate phosphohydrolase (EC 3.6.1.7), encoded by MetaCyc_GH6A_1331_MONOMER.
- a 1,2-diacylglycerol-3-phosphate + holo-[acyl-carrier protein] <-> 1-acyl-sn-glycerol 3-phosphate + acyl-[acyl-carrier protein] in the intracellular. acyl-ACP:1-acyl-sn-glycerol-3-phosphate 2-O-acyltransferase (EC 2.3.1.51), encoded by MetaCyc_GH6A_934_MONOMER.
- sn-glycerol 1-phosphate(2-) + a diacylglycerol prolipoprotein <-> a prolipoprotein + sn-glycerol 3-phosphate(2-) in the intracellular. MNXR63856_i, encoded by MetaCyc_GH6A_279_MONOMER.
- ATP + double-stranded DNA <-> a negatively supercoiled DNA + ADP + phosphate in the intracellular. MNXR61838_i (EC 5.99.1.3), encoded by MetaCyc_GH6A_6_MONOMER or MetaCyc_GH6A_7_MONOMER.
- a negatively supercoiled DNA <-> a relaxed DNA in the intracellular. MNXR20040_i (EC 5.99.1.2), encoded by MetaCyc_GH6A_440_MONOMER.
- (6R)-5,10-methenyltetrahydrofolate + ADP + phosphate <-> (6S)-5-formyltetrahydrofolate(2-) + ATP in the intracellular. MNXR2316_i (EC 6.3.3.2), encoded by MetaCyc_GH6A_832_MONOMER.
- cyclic- 3,4-O-oxalyl-L-threonate <-> cyclic-2,3-O-oxalyl-L-threonate in the intracellular. MNXR22400_i, no gene assigned.
- 2,3-diketogulonate <-> 2-carboxy-L-xylonolactone in the intracellular. MNXR22398_i, no gene assigned.
- H2O + 2-carboxy-L-xylonolactone <-> H(+) + 2-carboxy-L-threo-pentonate in the intracellular. MNXR22399_i, no gene assigned.
- glycolaldehyde + 2-amino-6-(hydroxymethyl)-7,8-dihydropteridin-4-ol <-> 7,8-dihydromonapterin in the intracellular. MNXR62226_i (EC 4.1.2.25), encoded by MetaCyc_GH6A_700_MONOMER.
- an AP(apurinic or apyrimidinic) site created by glycosylic bond cleavage <-> AP site removed from DNA in the intracellular. MNXR19648_i (EC 3.1.21.2), encoded by MetaCyc_GH6A_672_MONOMER.
- H(+) + N-acetylmuramoyl-L-alanyl-D-glutamyl-L-lysyl-D-alanine-diphosphoundecaprenyl-N-acetylglucosamine + UDP <-> N-acetylmuramoyl-L-alanyl-γ-D-glutamyl-L-lysyl- D-alanyl-diphosphoundecaprenol + UDP-N-acetyl-alpha-D-glucosamine(2-) in the intracellular. MNXR62354_i (EC 2.4.1.227), encoded by MetaCyc_GH6A_780_MONOMER.
- ditrans,octacis-undecaprenyl phosphate + UDP-N-acetylmuramoyl-L-alanyl-γ-D-glutamyl-L-lysyl-D-alanine <-> N-acetylmuramoyl-L-alanyl-γ-D-glutamyl-L-lysyl- D-alanyl-diphosphoundecaprenol + UMP(2-) in the intracellular. MNXR37391_i (EC 2.7.8.13), encoded by MetaCyc_GH6A_777_MONOMER.
- UDP-N-acetylmuramoyl-L-alanyl-gamma-D-glutamyl-L-lysyl-D-alanyl-D-alanine(3-) + ditrans,octacis-undecaprenyl phosphate <-> undecaprenyldiphosphonato-N-acetylmuramoyl-L-alanyl-D-gamma-glutamyl-L-lysyl-D-alanyl-D-alanine + UMP(2-) in the intracellular. MNXR36198_i (EC 2.7.8.13), encoded by MetaCyc_GH6A_777_MONOMER.
- UDP-N-acetylmuramoyl-L-alanyl-D-glutamyl-6-carboxy-L-lysyl-D-alanyl-D-alanine + trans,octacis-decaprenyl phosphate <-> N-acetylmuramoyl-pentapeptide-diphospho-decaprenol + UMP(2-) in the intracellular. MNXR62269_i (EC 2.7.8.-), encoded by MetaCyc_GH6A_777_MONOMER.
- H(+) + N-acetylglucosamine--N-acetylmuramyl-(pentapeptide) pyrophosphoryl-decaprenol + UDP <-> N-acetylmuramoyl-pentapeptide-diphospho-decaprenol + UDP-N-acetyl-alpha-D-glucosamine(2-) in the intracellular. MNXR62270_i (EC 2.4.1.227), encoded by MetaCyc_GH6A_780_MONOMER.
- UMP(2-) + α-D-galactosyl-diphosphoundecaprenol <-> ditrans,octacis-undecaprenyl phosphate + UDP-alpha-D-galactose in the intracellular. MNXR61617_i (EC 2.7.8.6), encoded by MetaCyc_GH6A_1235_MONOMER.
- H(+) + phenol + sulfate <-> aryl sulfate + H2O in the intracellular. aryl-sulfate sulfohydrolase (EC 3.1.6.1), encoded by MetaCyc_GH6A_615_MONOMER.
- cellodextrin <-> cellulose + H2O in the intracellular. MNXR49662_i (EC 3.2.1.4), encoded by MetaCyc_GH6A_105_MONOMER or MetaCyc_GH6A_313_MONOMER or MetaCyc_GH6A_321_MONOMER or MetaCyc_GH6A_542_MONOMER or MetaCyc_GH6A_1122_MONOMER or MetaCyc_GH6A_1155_MONOMER or MetaCyc_GH6A_1220_MONOMER or MetaCyc_GH6A_1256_MONOMER or MetaCyc_GH6A_1617_MONOMER or MetaCyc_GH6A_1740_MONOMER or MetaCyc_GH6A_1772_MONOMER or MetaCyc_GH6A_1808_MONOMER or MetaCyc_GH6A_1811_MONOMER.
- peptidylproline (ω = 180) <-> peptidylproline (ω = 0) in the intracellular. MNXR49336_i (EC 5.2.1.8), encoded by MetaCyc_GH6A_702_MONOMER or MetaCyc_GH6A_1804_MONOMER.
- actinorhodin intermediate <-> 2 Dihydrokalafungin in the intracellular. MNXR63995_i, no gene assigned.
- aldehydo-D-xylose <-> D-xylulose in the intracellular. MNXR32942_i (EC 5.3.1.5), no gene assigned.
- H(+) + D-xylulose 5-phosphate(2-) + ADP <-> ATP + D-xylulose in the intracellular. MNXR5372_i (EC 2.7.1.17), encoded by MetaCyc_GH6A_1770_MONOMER.
- octaketide <-> a (1'-hydroxy-3',5'-dioxo-2'-(3''-oxobutanoyl)cyclohexyl)-3,5-dioxohexanethioate-[PKS-acp] in the intracellular. MNXR63993_i (EC 2.3.1.-), no gene assigned.
- H2O + N-substituted aminoacyl-tRNA <-> an N-substituted amino acid + polynucleotide in the intracellular. MNXR61873_i (EC 3.1.1.29), encoded by MetaCyc_GH6A_1787_MONOMER.
- H2O + Asn-tRNA(Asn) <-> 2 H(+) + L-asparagine zwitterion + tRNA(Asn) in the intracellular. MNXR62606_i (EC 3.1.1.29), encoded by MetaCyc_GH6A_1787_MONOMER.
- H(+) + guanosine 3',5'-bis(diphosphate) + AMP <-> ATP + GDP(2-) in the intracellular. MNXR55552_i (EC 2.7.6.5), encoded by MetaCyc_GH6A_623_MONOMER.
- H2O + dGDP + an oxidized NrdH glutaredoxin-like protein <-> GDP(2-) + a reduced NrdH glutaredoxin-like protein in the intracellular. MNXR63988_i (EC 1.17.4.-), no gene assigned.
- H2O + dADP + an oxidized NrdH glutaredoxin-like protein <-> ADP + a reduced NrdH glutaredoxin-like protein in the intracellular. MNXR63987_i (EC 1.17.4.-), no gene assigned.
- CDP + an oxidized NrdH glutaredoxin-like protein <-> H2O + dCDP + a reduced NrdH glutaredoxin-like protein in the intracellular. MNXR62119_i (EC 1.17.4.-), no gene assigned.
- UDP + a reduced NrdH glutaredoxin-like protein <-> H2O + dUDP + an oxidized NrdH glutaredoxin-like protein in the intracellular. MNXR63986_i (EC 1.17.4.-), no gene assigned.
- GlcNAc-1,6-anhMurNAc-L-Ala-γ-D-Glu-DAP-D-Ala + H2O <-> N-acetyl-β-D-glucosamine(anhydrous)-N-acetylmuramate + L-alanyl-gamma-D-glutamyl-meso-diaminopimelate-D-alanine in the intracellular. MNXR24228_i (EC 3.5.1.28), encoded by MetaCyc_GH6A_1576_MONOMER.
- A + alpha-L-rhamnopyranose <-> an α L-rhamnoside + H2O in the intracellular. MNXR61707_i (EC 3.2.1.40), encoded by MetaCyc_GH6A_322_MONOMER or MetaCyc_GH6A_561_MONOMER.
- ADP + single-stranded DNA + phosphate <-> a supercoiled duplex DNA + ATP in the intracellular. MNXR63871_i, encoded by MetaCyc_GH6A_535_MONOMER or MetaCyc_GH6A_645_MONOMER or MetaCyc_GH6A_1089_MONOMER or MetaCyc_GH6A_1552_MONOMER.
- a peptidoglycan dimer (meso-diaminopimelate containing) + 2 H2O <-> a peptidoglycan with D,D cross-links (meso-diaminopimelate containing) + 2 D-alanine zwitterion + Undecaprenyl diphosphate in the intracellular. MNXR62348_i (EC 3.4.16.4), encoded by MetaCyc_GH6A_775_MONOMER.
- H(+) + a peptidoglycan tetramer with L,D cross-links (L-lys-D-Asn-L-Lys) + 4 D-alanine zwitterion + Undecaprenyl diphosphate <-> 2 a peptidoglycan dimer (tetrapeptide) + 3 H2O in the intracellular. MNXR62356_i (EC 3.4.16.-), encoded by MetaCyc_GH6A_1112_MONOMER.
- D-alanine zwitterion + UDP-N-acetylmuramoyl-L-alanyl-γ-D-glutamyl-L-lysyl-D-alanine <-> UDP-N-acetylmuramoyl-L-alanyl-gamma-D-glutamyl-L-lysyl-D-alanyl-D-alanine(3-) + H2O in the intracellular. MNXR35070_i (EC 3.4.17.14), no gene assigned.
- H(+) + UDP-N-acetylmuramoyl-L-alanyl-gamma-D-glutamyl-L-lysyl-D-alanyl-D-alanine(3-) + ADP + phosphate <-> ATP + D-alanyl-D-alanine + UDP-N-acetylmuramoyl-L-alanyl-D-gamma-glutamyl-L-lysine(3-) in the intracellular. MNXR26369_i (EC 6.3.2.10), encoded by MetaCyc_GH6A_776_MONOMER.
- 4 H2O + 2 a peptidoglycan dimer (mycobacteria) <-> H(+) + a peptidoglycan with D,D cross-links (mycobacteria) + 4 D-alanine zwitterion + ω, mono-trans,octa-cis-decaprenyl diphosphate in the intracellular. MNXR21182_i, encoded by MetaCyc_GH6A_1335_MONOMER.
- H(+) + ω, mono-trans,octa-cis-decaprenyl diphosphate + a peptidoglycan dimer (mycobacteria) <-> 2 N-acetylglucosamine--N-acetylmuramyl-(pentapeptide) pyrophosphoryl-decaprenol in the intracellular. MNXR21372_i (EC 2.4.1.-), encoded by MetaCyc_GH6A_1335_MONOMER.
- 4 H2O + 2 a peptidoglycan dimer (mycobacteria) <-> H(+) + a peptidoglycan with L,D cross-links (mycobacteria) + 4 D-alanine zwitterion + ω, mono-trans,octa-cis-decaprenyl diphosphate in the intracellular. MNXR21181_i, no gene assigned.
- H(+) + a peptidoglycan dimer (S. aureus) + Undecaprenyl diphosphate <-> 2 undecaprenyldiphospho-N-acetyl-(N-acetylglucosaminyl)muramoyl-L-alanyl-D-isoglutaminyl-(glycyl)5-L-lysyl-D-alanyl-D-alanine in the intracellular. MNXR62347_i (EC 2.4.1.129), encoded by MetaCyc_GH6A_880_MONOMER or MetaCyc_GH6A_1335_MONOMER or MetaCyc_GH6A_1706_MONOMER.
- H(+) + a peptidoglycan dimer (E. faeciums) + Undecaprenyl diphosphate <-> 2 N-acetylmuramoyl-L-alanyl-D-isoglutaminyl-N-(β-D-asparaginyl)-L-lysyl-D-alanyl-D-alanine-diphosphoundecaprenyl-N-acetylglucosamine in the intracellular. MNXR62357_i (EC 2.4.1.129), encoded by MetaCyc_GH6A_880_MONOMER or MetaCyc_GH6A_1335_MONOMER or MetaCyc_GH6A_1706_MONOMER.
- undecaprenyldiphosphonato-N-acetyl-(N-acetylglucosaminyl)muramoyl-L-alanyl-gamma-D-glutamyl-L-lysyl-D-alanyl-D-alanine + peptidoglycan <-> peptidoglycan + Undecaprenyl diphosphate in the intracellular. MNXR61525_i (EC 2.4.1.129), encoded by MetaCyc_GH6A_880_MONOMER or MetaCyc_GH6A_1335_MONOMER or MetaCyc_GH6A_1706_MONOMER.
- H(+) + a peptidoglycan dimer (meso-diaminopimelate containing) + Undecaprenyl diphosphate <-> 2 N-acetylmuramoyl-L-alanyl-D-glutamyl-meso-2,6-diaminopimelyl-D-alanyl-D-alanine-diphosphoundecaprenyl-N-acetylglucosamine in the intracellular. MNXR63920_i (EC 2.4.1.129), encoded by MetaCyc_GH6A_880_MONOMER or MetaCyc_GH6A_1335_MONOMER or MetaCyc_GH6A_1706_MONOMER.
- D-galacturonate <-> D-tagaturonate in the intracellular. MNXR2850_i (EC 5.3.1.12), encoded by MetaCyc_GH6A_568_MONOMER.
- H(+) + ADP + L-ribulose 5-phosphate(2-) <-> ATP + L-ribulose in the intracellular. MNXR5448_i (EC 2.7.1.16), no gene assigned.
- L-ribulose <-> L-arabinopyranose in the intracellular. MNXR5440_i (EC 5.3.1.4), encoded by MetaCyc_GH6A_372_MONOMER.
- DNA combined with exogenous DNA to form a recombinational junction <-> resolution of recombinational junction formation of two intact strands in the intracellular. MNXR19655_i (EC 3.1.22.4), encoded by MetaCyc_GH6A_1029_MONOMER or MetaCyc_GH6A_1197_MONOMER.
- a (1->5)-α-L-arabinan oligosaccharide <-> an L-arabinan + H2O in the intracellular. MNXR19809_i (EC 3.2.1.99), no gene assigned.
- purine ribonucleoside + arsenate(2-) <-> ribose-1-arsenate + purine nucleobase in the intracellular. MNXR37677_i (EC 2.4.2.1), encoded by MetaCyc_GH6A_534_MONOMER.
- a purine 2'-deoxyribonucleoside: + phosphate <-> purine nucleobase + 2-deoxy-alpha-D-ribose 1-phosphate(2-) in the intracellular. RXN-14029, encoded by MetaCyc_GH6A_534_MONOMER.
- purine ribonucleoside + phosphate <-> alpha-D-ribose 1-phosphate(2-) + purine nucleobase in the intracellular. MNXR37237_i (EC 2.4.2.1), encoded by MetaCyc_GH6A_534_MONOMER.
- H2O + a protein-L-tyrosine phosphate <-> a [protein]-L-tyrosine + phosphate in the intracellular. MNXR20666_i (EC 3.1.3.48), encoded by MetaCyc_GH6A_1406_MONOMER.
- 2 H2O + 2 ferricytochrome c <-> 2 a reduced c-type cytochrome + hydrogen peroxide in the intracellular. MNXR61915_i (EC 1.11.1.5), encoded by MetaCyc_GH6A_1181_MONOMER.
- H(+) + N-acetyl-D-glucosamine 6-phosphate + ADP <-> N-acetyl-beta-D-glucosamine + ATP in the intracellular. MNXR20567_i (EC 2.7.1.59), encoded by MetaCyc_GH6A_540_MONOMER.
- H2O + a (1→4)-β-D-xylan <-> xylotetraose in the intracellular. MNXR61727_i (EC 3.2.1.8), no gene assigned.
- H2O + xylotetraose <-> beta-D-xylose in the intracellular. MNXR61705_i (EC 3.2.1.37), encoded by MetaCyc_GH6A_574_MONOMER or MetaCyc_GH6A_1725_MONOMER or MetaCyc_GH6A_1748_MONOMER.
- a tRNA pseudouridine38-40 <-> a tRNA uridine38-40 in the intracellular. MNXR48354_i (EC 5.4.99.12), encoded by MetaCyc_GH6A_1044_MONOMER or MetaCyc_GH6A_1340_MONOMER.
- H2O + bleomycin <-> a deamido-bleomycin in the intracellular. MNXR61793_i (EC 3.4.22.40), encoded by MetaCyc_GH6A_1139_MONOMER.
- glycine + L-tyrosine zwitterion + L-aspartate(1-) + L-lysinium(1+) + L-threonine zwitterion + L-isoleucine zwitterion + L-leucine zwitterion + L-valine zwitterion + L-argininium(1+) + L-asparagine zwitterion + glutamate(1-) + L-glutamine zwitterion + L-proline + L-histidine zwitterion + L-alanine zwitterion + L-serine + L-cysteine zwitterion + L-methionine zwitterion + L-phenylalanine + L-tryptophan zwitterion + AMP + GMP(3-) + CMP + UMP(2-) + dAMP + dGMP(2-) + dCMP(2-) + dTMP + glycogen + ATP -> ADP + phosphate + biomass in the biomass. BIOMASS_REACTION, no gene assigned.
- a 5,10-methylene-tetrahydrofolate + ATP + L-glutamate <-> a 5,10-methylene-tetrahydrofolate + ADP + phosphate in the intracellular. MNXR37935_i (EC 6.3.2.17), encoded by MetaCyc_GH6A_834_MONOMER.
- ATP + an N10-formyl-tetrahydrofolate + L-glutamate <-> ADP + an N10-formyl-tetrahydrofolate + phosphate in the intracellular. MNXR37110_i (EC 6.3.2.17), encoded by MetaCyc_GH6A_834_MONOMER.
- ATP + long chain polyphosphate <-> long chain polyphosphate + ADP in the intracellular. MNXR20651_i (EC 2.7.4.1), encoded by MetaCyc_GH6A_766_MONOMER.
- ATP + protein polypeptide chain <-> a phosphoprotein + ADP in the intracellular. ATP:protein phosphotransferase (EC 2.7.1.13, 2.7.11.1, 2.7.11.10, 2.7.11.11, 2.7.11.12, 2.7.11.13, 2.7.11.17, 2.7.11.21, 2.7.11.22, 2.7.11.24, 2.7.11.25, 2.7.11.30, 2.7.11.8, 2.7.11.9, 2.7.12.1, 2.7.12.2), encoded by MetaCyc_GH6A_740_MONOMER or MetaCyc_GH6A_1702_MONOMER or MetaCyc_GH6A_1707_MONOMER.
- H2O + a phosphoprotein <-> protein polypeptide chain + phosphate in the intracellular. Phosphoprotein phosphohydrolase (EC 3.1.3.16), encoded by MetaCyc_GH6A_1705_MONOMER.